Selenocompound metabolism - Ralstonia solanacearum CFBP2957
KEGG pathway rsc00450
Organism: Ralstonia solanacearum CFBP2957 (Prokaryotes > Bacteria > Betaproteobacteria > Ralstonia)
Projected from a reference pathway through KEGG orthologs, so not all of it need apply to this organism.
Class: Metabolism > Metabolism of other amino acids

Reactions:
  Selenate => Adenylyl selenate. ATP + Selenate <=> Diphosphate + Adenylyl selenate (R04929, EC 2.7.7.4). Catalysed by sulfate adenylyltransferase subunit 1: cysN (RCFBP_11005); sulfate adenylyltransferase subunit 2: cysD (RCFBP_11004).
  L-Selenocystathionine => Selenohomocysteine. L-Selenocystathionine + H2O <=> Selenohomocysteine + Ammonia + Pyruvate (R04941, EC 4.4.1.13). Catalysed by cysteine-S-conjugate beta-lyase: metC (RCFBP_11647), RCFBP_11845.
  Selenohomocysteine => L-Selenomethionine. Selenohomocysteine + 5-Methyltetrahydropteroyltri-L-glutamate <=> L-Selenomethionine + Tetrahydropteroyltri-L-glutamate (R09365, EC 2.1.1.13). Catalysed by 5-methyltetrahydrofolate--homocysteine methyltransferase: metHa (RCFBP_21197), metHb (RCFBP_21198).
  L-Selenomethionine => Selenomethionyl-tRNA(Met). ATP + L-Selenomethionine + tRNA(Met) <=> AMP + Diphosphate + Selenomethionyl-tRNA(Met) (R04773, EC 6.1.1.10). Catalysed by methionyl-tRNA synthetase: metG (RCFBP_11040).
  Selenite => Hydrogen selenide. Hydrogen selenide + 3 NADP+ + 3 H2O <=> Selenite + 3 NADPH + 5 H+ (R03596, EC 1.8.1.9). Catalysed by thioredoxin reductase (NADPH): trxB (RCFBP_11090), RCFBP_20295.
  Methylselenic acid => Methaneselenol. 2 NADPH + 2 H+ + Methylselenic acid <=> 2 NADP+ + 2 H2O + Methaneselenol (R09372, EC 1.8.1.9). Catalysed by thioredoxin reductase (NADPH): trxB, RCFBP_20295.
